Organism: Homo sapiens
Category: Metabolic

Summary
A triglyceride (TG, triacylglycerol, TAG, or triacylglyceride) is an ester derived from glycerol and three fatty acids. Triglycerides are the main constituents of body fat in humans and other animals, as well as vegetable fat. They are also present in the blood to enable the bidirectional transference of adipose fat and blood glucose from the liver, and are a major component of human skin oils. (Wikipedia) De novo biosynthesis of triglycerides is also known as the phosphatidic acid pathway, and it is mainly associated with the liver and adipose tissue. All membrane-localized enzymes are coloured dark green in the image. First, dihydroxyacetone phosphate (or glycerone phosphate) from glycolysis is used by the cytosolic enzyme glycerol-3-phosphate dehydrogenase [NAD(+)] to synthesize sn-glycerol 3-phosphate. Second, the mitochondrial outer membrane enzyme glycerol-3-phosphate acyltransferase esterifies an acyl-group to the sn-1 position of sn-glycerol 3-phosphate to form 1-acyl-sn-glycerol 3-phosphate (lysophosphatidic acid or LPA). The next three steps are localized to the endoplasmic reticulum membrane. The enzyme 1-acyl-sn-glycerol-3-phosphate acyltransferase converts LPA into phosphatidic acid (1,2-diacyl-sn-glycerol 3-phosphate) by esterifying an acyl-group to the sn-2 position of the glycerol backbone. Next, magnesium-dependent phosphatidate phosphatase catalyzes the conversion of phosphatidic acid into diacylglycerol. Last, the enzyme diacylglycerol O-acyltransferase synthesizes triacylglycerol from diacylglycerol and a fatty acyl-CoA.

Proteins
Glycerol-3-phosphate acyltransferase 1, mitochondrial (GPAM, Q9HCL2); Glycerol-3-phosphate dehydrogenase [NAD(+)], cytoplasmic (GPD1, P21695); 1-acyl-sn-glycerol-3-phosphate acyltransferase alpha (AGPAT1, Q99943); Diacylglycerol O-acyltransferase 1 (DGAT1, O75907); Phosphatidate phosphatase LPIN1 (LPIN1, Q14693)

Metabolites
Anteisopentacosanoyl-CoA; Anteisopentadecanoyl-CoA; Coenzyme A; DG(a-25:0/17:0/0:0); Dihydroxyacetone phosphate; Glycerol 3-phosphate; Heptadecanoyl-CoA; Hydrogen Ion; LPA(a-25:0/0:0); NAD; NADH; PA(a-25:0/17:0); Phosphate; TG(a-25:0/17:0/a-15:0); Water

Steps
1. NADH + Dihydroxyacetone phosphate + Hydrogen Ion => NAD + Glycerol 3-phosphate; catalysed by Glycerol-3-phosphate dehydrogenase [NAD(+)], cytoplasmic (GPD1)
2. Anteisopentacosanoyl-CoA + Glycerol 3-phosphate => Coenzyme A + LPA(a-25:0/0:0); catalysed by Glycerol-3-phosphate acyltransferase 1, mitochondrial (GPAM)
3. LPA(a-25:0/0:0) + Heptadecanoyl-CoA => Coenzyme A + PA(a-25:0/17:0); catalysed by 1-acyl-sn-glycerol-3-phosphate acyltransferase alpha (AGPAT1)
4. Water + PA(a-25:0/17:0) => DG(a-25:0/17:0/0:0) + Phosphate; catalysed by Phosphatidate phosphatase LPIN1 (LPIN1)
5. DG(a-25:0/17:0/0:0) + Anteisopentadecanoyl-CoA => Coenzyme A + TG(a-25:0/17:0/a-15:0); catalysed by Diacylglycerol O-acyltransferase 1 (DGAT1)

Linked pathways
Glycolysis via Dihydroxyacetone phosphate

References
PMID 18238778, PMID 21873652, PMID 16214399, PMID 8944226, PMID 24549054, PMID 7772607, PMID 14702039, PMID 17974005

Pathway: De Novo Triacylglycerol Biosynthesis TG(a-25:0/17:0/a-15:0) (SMP0038923, PW039827)